One subsystem of f_prausnitzii-checkpoint (TimBlokker/Metabolic_modeling), a genome-scale metabolic model of an organism or community that the file does not name: 4 reactions.
The model file names no subsystems; reactions are grouped by the subsystem or pathway that their identifiers have in BiGG, VMH, KEGG or MetaCyc, so a group may be only a fragment of its pathway.

- H2O + ATP(4-) + L-Glutamine + Deamino-NAD+ → H+ + L-Glutamate + NAD+ + AMP + Diphosphate in the cytosolic. NAD synthase (glutamine-hydrolysing) (EC 6.3.5.1), no gene assigned.
- H2O + Nicotinate D-ribonucleotide → phosphate + Nicotinate D-ribonucleoside in the cytosolic. Nicotinate D-ribonucleotide phosphohydrolase (EC 3.1.3.-, 3.1.3.5), no gene assigned.
- H+ + Nicotinate + alpha-D-Ribose 1-phosphate ⇌ phosphate + Nicotinate D-ribonucleoside in the cytosolic. nucleotide phosphatase (EC 2.4.2.1), no gene assigned.
- phosphate + N-Ribosylnicotinamide ⇌ H+ + Nicotinamide + alpha-D-Ribose 1-phosphate in the cytosolic. purine-nucleoside phosphorylase (EC 2.4.2, 2.4.2.1), no gene assigned.

Subsystem: NAD Metabolism